Nucleotide interconversion in Campylobacter curvus 525.92
Subsystem of AGORA 1.03 Campylobacter curvus 525.92, a genome-scale metabolic model of Campylobacter curvus 525.92. It holds 52 reactions and 17 genes.

reaction | equation | compartment | EC | gene rule | PMID
ADK1: Adenylate Kinase | AMP + ATP ⇌ 2 ADP | cytosol | 2.7.4.3 | 360105.10.peg.639 | -
ADK2: adenylate kinase (Inorganic triphosphate) | AMP + triphosphate(5-) ⇌ ADP + Diphosphate | cytosol | 2.7.4.3 | 360105.10.peg.639 | -
ADK3: Adentylate Kinase (GTP) | AMP + GTP ⇌ ADP + GDP | cytosol | 2.7.4.10, 2.7.4.4 | 360105.10.peg.639 | -
ADSS: Adenylosuccinate Synthase | L-aspartate(1-) + GTP + IMP → N6-(1,2-Dicarboxyethyl)-AMP + GDP + 2 H+ + phosphate | cytosol | 6.3.4.4 | 360105.10.peg.1693 | -
BPNT: 3, 5-Bisphosphate Nucleotidase | H2O + adenosine 3,5-bismonophosphate(4-) → AMP + phosphate | cytosol | 3.1.3.7, 3.1.3.97 | 360105.10.peg.1781 | -
DGK1: Deoxyguanylate Kinase (dGMP:ATP) | ATP + dGMP ⇌ ADP + dGDP | cytosol | 2.7.4.12, 2.7.4.13, 2.7.4.8 | 360105.10.peg.391 | -
ADK9: adenylate kinase (dGTP) | AMP + dGTP ⇌ ADP + dGDP | cytosol | - | 360105.10.peg.639 | -
NDPK5: Nucleoside-Diphosphate Kinase (ATP:dGDP) | ATP + dGDP ⇌ ADP + dGTP | cytosol | 2.7.4.6 | 360105.10.peg.1634 | -
DURIPP: Deoxyuridine Phosphorylase | Deoxyuridine + phosphate ⇌ 2-Deoxy-D-ribose 1-phosphate + uracil | cytosol | 2.4.2.1, 2.4.2.2, 2.4.2.3 | 360105.10.peg.1180 | -
IMPD: IMP Dehydrogenase | H2O + IMP + NAD+ → H+ + NADH + Xanthosine 5-phosphate | cytosol | 1.1.1.205 | 360105.10.peg.498 | -
GMPS2: GMP Synthase | ATP + L-glutamine + H2O + Xanthosine 5-phosphate → AMP + L-glutamate(1-) + GMP + 2 H+ + Diphosphate | cytosol | 6.3.5.2 | 360105.10.peg.541 | -
GK1: Guanylate Kinase (GMP:ATP) | ATP + GMP ⇌ ADP + GDP | cytosol | 2.7.4.8 | 360105.10.peg.391 | -
GK2: guanylate kinase (GMPdATP) | dATP + GMP ⇌ dADP + GDP | cytosol | 2.7.4.8 | 360105.10.peg.391 | -
ADK7: adenylate kinase (dATP) | AMP + dATP ⇌ ADP + dADP | cytosol | - | 360105.10.peg.639 | -
NDPK8: Nucleoside-Diphosphate Kinase (ATP:dADP) | ATP + dADP ⇌ ADP + dATP | cytosol | 2.7.4.6 | 360105.10.peg.1634 | -
r0345: ATP:AMP Phosphotransferase Ec:2.7.4.11 | ATP + dAMP(2-) ⇌ ADP + dADP | cytosol | - | 360105.10.peg.639 | -
NTD9: 5-Nucleotidase (GMP) | GMP + H2O → Guanosine + phosphate | cytosol | 3.1.3.5 | - | -
NTD10: 5-Nucleotidase (XMP) | H2O + Xanthosine 5-phosphate → phosphate + xanthosine | cytosol | 3.1.3.5 | - | -
PUNP7: Purine-Nucleoside Phosphorylase (Xanthosine) | phosphate + xanthosine ⇌ alpha-D-Ribose 1-phosphate + Xanthine | cytosol | 2.4.2.-, 2.4.2.1 | 360105.10.peg.1180 | -
PUNP1: Purine-Nucleoside Phosphorylase (Adenosine) | Adenosine + phosphate ⇌ Adenine + alpha-D-Ribose 1-phosphate | cytosol | 2.4.2.1 | 360105.10.peg.1180 | -
NDPK1: Nucleoside-Diphosphate Kinase (ATP:GDP) | ATP + GDP ⇌ ADP + GTP | cytosol | 2.7.4.6 | 360105.10.peg.1634 | -
NDPK2: Nucleoside-Diphosphate Kinase (ATP:UDP) | ATP + UDP ⇌ ADP + UTP | cytosol | 2.7.4.6 | 360105.10.peg.1634 | -
CTPS1: CTP Synthase (NH3) | ATP + Ammonium + UTP → ADP + CTP + 2 H+ + phosphate | cytosol | 6.3.4.2 | 360105.10.peg.2026 | -
ADK5: adenylate kinase (CTP) | AMP + CTP ⇌ ADP + CDP | cytosol | - | 360105.10.peg.639 | -
NDPK3: Nucleoside-Diphosphate Kinase (ATP:CDP) | ATP + CDP ⇌ ADP + CTP | cytosol | 2.7.4.6 | 360105.10.peg.1634 | -
DCTPD2: dCTP deaminase | CTP + H2O + H+ → Ammonium + UTP | cytosol | 3.5.4.13 | 360105.10.peg.1764 | -
RNTR4: ribonucleoside-triphosphate reductase (UTP) | Reduced thioredoxin + UTP → dUTP + H2O + Oxidized thioredoxin | cytosol | 1.17.4.2 | 360105.10.peg.49 | -
ADK11: adenylate kinase (dUTP) | AMP + dUTP ⇌ ADP + dUDP | cytosol | - | 360105.10.peg.639 | -
NDPK6: Nucleoside-Diphosphate Kinase (ATP:dUDP) | ATP + dUDP ⇌ ADP + dUTP | cytosol | 2.7.4.6 | 360105.10.peg.1634 | -
URIDK3: ATP:dUMP Phosphotransferase | ATP + dUMP ⇌ ADP + dUDP | cytosol | - | 360105.10.peg.625 | -
UTPATPT: Uridine triphosphate:AMP phosphotransferase | AMP + UTP ⇌ ADP + UDP | cytosol | - | 360105.10.peg.639 | -
RNTR3: ribonucleoside-triphosphate reductase (CTP) | CTP + Reduced thioredoxin → dCTP + H2O + Oxidized thioredoxin | cytosol | 1.17.4.2 | 360105.10.peg.49 | -
ADK8: adenylate kinase (dCTP) | AMP + dCTP ⇌ ADP + dCDP | cytosol | - | 360105.10.peg.639 | -
NDPK7: Nucleoside-Diphosphate Kinase (ATP:dCDP) | ATP + dCDP ⇌ ADP + dCTP | cytosol | 2.7.4.6 | 360105.10.peg.1634 | -
DCTPD: dCTP deaminase | dCTP + H2O + H+ → dUTP + Ammonium | cytosol | 3.5.4.13 | 360105.10.peg.1764 | -
RNDR3: Ribonucleoside-Diphosphate Reductase (CDP) | CDP + Reduced thioredoxin → dCDP + H2O + Oxidized thioredoxin | cytosol | 1.17.4.1 | 360105.10.peg.2017 or 360105.10.peg.51 | -
NDPK9: Nucleoside-Diphosphate Kinase (ATP:IDP) | ATP + IDP(3-) ⇌ ADP + ITP(3-) | cytosol | 2.7.4.6 | 360105.10.peg.1634 | -
NTD6: 5-Nucleotidase (dAMP) | dAMP(2-) + H2O → 2-deoxyadenosine + phosphate | cytosol | 3.1.3.5, 3.1.3.89 | - | -
NTD7: 5-Nucleotidase (AMP) | AMP + H2O → Adenosine + phosphate | cytosol | 3.1.3.5 | - | -
NTD8: 5-Nucleotidase (dGMP) | dGMP + H2O → Deoxyguanosine + phosphate | cytosol | 3.1.3.5, 3.1.3.89 | - | -
PPGPPDP: guanosine-3,5-bis(diphosphate) 3-diphosphatase | H2O + Guanosine 3,5-bis(diphosphate) → GDP + Diphosphate | cytosol | 3.1.7.2 | 360105.10.peg.623 | -
RNDR1: Ribonucleoside-Diphosphate Reductase (ADP) | ADP + Reduced thioredoxin → dADP + H2O + Oxidized thioredoxin | cytosol | 1.17.4.1 | 360105.10.peg.2017 or 360105.10.peg.51 | -
RNDR2: Ribonucleoside-Diphosphate Reductase (GDP) | GDP + Reduced thioredoxin → dGDP + H2O + Oxidized thioredoxin | cytosol | 1.17.4.1 | 360105.10.peg.2017 or 360105.10.peg.51 | -
RNDR4: Ribonucleoside-Diphosphate Reductase (UDP) | Reduced thioredoxin + UDP → dUDP + H2O + Oxidized thioredoxin | cytosol | 1.17.4.1 | 360105.10.peg.2017 or 360105.10.peg.51 | -
RNTR1: ribonucleoside-triphosphate reductase (ATP) | ATP + Reduced thioredoxin → dATP + H2O + Oxidized thioredoxin | cytosol | 1.17.4.2 | 360105.10.peg.49 | -
RNTR2: ribonucleoside-triphosphate reductase (GTP) | GTP + Reduced thioredoxin → dGTP + H2O + Oxidized thioredoxin | cytosol | 1.17.4.2 | 360105.10.peg.49 | -
SADT: Sulfate Adenylyltransferase | ATP + H+ + sulfate → 5-adenylyl sulfate(2-) + Diphosphate | cytosol | 2.7.7.4 | 360105.10.peg.1407 | -
TMDSf2: thymidylate synthase  (Flavin-dependent, NAD) | dUMP + FADH2 + 5,10-Methylenetetrahydrofolate → dTMP + FAD + 5,6,7,8-Tetrahydrofolate | cytosol | - | - | -
DTMPK: DTMP Kinase | ATP + dTMP → ADP + dTDP | cytosol | 2.7.4.12, 2.7.4.13, 2.7.4.9 | 360105.10.peg.1019 | -
ADK10: adenylate kinase (dTTP) | AMP + dTTP ⇌ ADP + dTDP | cytosol | - | 360105.10.peg.639 | -
NDPK4: Nucleoside-Diphosphate Kinase (ATP:dTDP) | ATP + dTDP ⇌ ADP + dTTP | cytosol | 2.7.4.6 | 360105.10.peg.1634 | -
UMPK: UMP Kinase | ATP + UMP ⇌ ADP + UDP | cytosol | 2.7.4.14, 2.7.4.22, 2.7.4.4 | 360105.10.peg.625 | -